1048264.3 (emmamglass/PATHGENN): D-Glutamine and D-glutamate metabolism
Organism: Streptococcus pyogenes HKU QMH11M0907901
3 reactions and 4 genes.
The model file names no subsystems; reactions are grouped by the subsystem or pathway that their identifiers have in BiGG, VMH, KEGG or MetaCyc, so a group may be only a fragment of its pathway.
Gene identifiers with a prefix, such as spy:SPy_0345, appear to be sequence matches in KEGG and can belong to other species.

- ATP + L-Alanine + UDP-MurNAc => UDP-N-acetylmuramoyl-L-alanine + ADP + Phosphate + H+ in the cytosol. UDP-N-acetylmuramate:L-alanine ligase (ADP-forming) (EC 6.3.2.8), encoded by spy:SPy_0345 or metz:METMT2_0819.
- D-Glutamate + UDP-N-acetylmuramoyl-L-alanine + ATP => UDP-N-acetylmuramoyl-L-alanyl-D-glutamate + ADP + Phosphate + H+ in the cytosol. UDP-N-acetylmuramoyl-L-alanine:D-glutamate ligase(ADP-forming) (EC 6.3.2.9), encoded by spj:MGAS2096_Spy1272.
- L-Glutamate <=> D-Glutamate in the cytosol. Glutamate Racemase (EC 5.1.1.3), encoded by spj:MGAS2096_Spy0320.